380_genome (pavan-kumar-s/community_modelling): Dummy subsystem
Organism: an organism or community that the file does not name
4 reactions and 3 genes.

- CO2 + NH3 + ATP <-> 2 H+ + ADP + Carbamoylphosphate in the cytosol. ATP:carbamate phosphotransferase (EC 2.7.2.2), encoded by NODE_10_11938_12846 or NODE_3_103180_102260.
- ATP + Carbamate <-> ADP + Carbamoylphosphate in the cytosol. ATP:carbamate phosphotransferase (EC 2.7.2.2), encoded by NODE_10_11938_12846 or NODE_3_103180_102260.
- Carbamoylphosphate + Ornithine <-> Phosphate + H+ + Citrulline in the cytosol. Carbamoyl-phosphate:L-ornithine carbamoyltransferase (EC 2.1.3.3), encoded by NODE_11_104497_105480.
- H2O + L-Arginine -> NH3 + Citrulline in the cytosol. L-Arginine iminohydrolase (EC 3.5.3.6), no gene assigned.